Pathway: Biosynthesis of secondary metabolites - Paracoccus sp. Arc7-R13 (part 2 of 3)
KEGG pathway parr01110
Organism: Paracoccus sp. Arc7-R13 (Prokaryotes > Bacteria > Alphaproteobacteria > Paracoccus)
The steps and any description are KEGG's general ones. This genome's genes are matched to them by orthology.

## Heme biosynthesis, plants and bacteria, glutamate => heme (module M00121, partly present)
Step 2: L-Glutamyl-tRNA(Glu) <=> (S)-4-Amino-5-oxopentanoate. Reaction R04109. No gene is listed for this step.
Step 3: (S)-4-Amino-5-oxopentanoate <=> 5-Aminolevulinate. Reaction R02272. No gene is listed for this step.
Step 4: 5-Aminolevulinate <=> Porphobilinogen. 2 5-Aminolevulinate <=> Porphobilinogen + 2 H2O (R00036, EC 4.2.1.24). Catalysed by porphobilinogen synthase: hemB (EOJ32_14275).
Step 5: Porphobilinogen <=> Hydroxymethylbilane. 4 Porphobilinogen + H2O <=> Hydroxymethylbilane + 4 Ammonia (R00084, EC 2.5.1.61). Catalysed by hydroxymethylbilane synthase: EOJ32_09435.
Step 6: Hydroxymethylbilane <=> Uroporphyrinogen III. Hydroxymethylbilane <=> Uroporphyrinogen III + H2O (R03165, EC 4.2.1.75). Catalysed by uroporphyrinogen-III synthase: EOJ32_15560.
Step 7: Uroporphyrinogen III <=> Coproporphyrinogen III. Uroporphyrinogen III <=> Coproporphyrinogen III + 4 CO2 (R03197, EC 4.1.1.37). Catalysed by uroporphyrinogen decarboxylase: EOJ32_09430.
Step 8: Coproporphyrinogen III <=> Protoporphyrinogen IX. Coproporphyrinogen III + Oxygen <=> Protoporphyrinogen IX + 2 CO2 + 2 H2O (R03220, EC 1.3.3.3). Catalysed by coproporphyrinogen III oxidase: EOJ32_09295.
Step 9: Protoporphyrinogen IX => Protoporphyrin. Protoporphyrinogen IX + 3 Acceptor <=> Protoporphyrin + 3 Reduced acceptor (R12605, EC 1.3.99.-). Catalysed by protoporphyrinogen IX oxidase: EOJ32_02080, EOJ32_16825.
Step 10: Protoporphyrin <=> Heme. Protoporphyrin + Fe2+ <=> Heme + 2 H+ (R00310, EC 4.98.1.1). Catalysed by protoporphyrin/coproporphyrin ferrochelatase: EOJ32_04395.

## Glyoxylate cycle (module M00012, partly present)
Step 1: Acetyl-CoA + Oxaloacetate <=> Citrate. Citrate + CoA <=> Acetyl-CoA + H2O + Oxaloacetate (R00351, EC 2.3.3.1). Catalysed by citrate synthase: EOJ32_05095.
Step 2: Citrate <=> cis-Aconitate. Citrate <=> cis-Aconitate + H2O (R01325, EC 4.2.1.3). Catalysed by aconitate hydratase: acnA (EOJ32_07675).
Step 3: cis-Aconitate <=> Isocitrate. Isocitrate <=> cis-Aconitate + H2O (R01900, EC 4.2.1.3). Catalysed by aconitate hydratase: acnA.
Step 4: Isocitrate <=> Glyoxylate. Reaction R00479. No gene is listed for this step.
Step 5: Acetyl-CoA + Glyoxylate <=> (S)-Malate. (S)-Malate + CoA <=> Acetyl-CoA + H2O + Glyoxylate (R00472, EC 2.3.3.9). Catalysed by malate synthase: EOJ32_16315.
Step 6: (S)-Malate <=> Oxaloacetate. (S)-Malate + NAD+ <=> Oxaloacetate + NADH + H+ (R00342, EC 1.1.1.37). Catalysed by malate dehydrogenase: EOJ32_01685, mdh (EOJ32_08530).

## Ubiquinone biosynthesis, prokaryotes, chorismate (+ polyprenyl-PP) => ubiquinol (module M00117, partly present)
Step 1: Chorismate <=> 4-Hydroxybenzoate. Reaction R01302. No gene is listed for this step.
Step 2: 4-Hydroxybenzoate + all-trans-Polyprenyl diphosphate <=> 4-Hydroxy-3-polyprenylbenzoate. all-trans-Polyprenyl diphosphate + 4-Hydroxybenzoate <=> 4-Hydroxy-3-polyprenylbenzoate + Diphosphate (R05000, EC 2.5.1.39). Catalysed by 4-hydroxybenzoate polyprenyltransferase: EOJ32_03760.
Step 3: 4-Hydroxy-3-polyprenylbenzoate <=> 2-Polyprenylphenol. Reaction R04985. No gene is listed for this step.
Step 4: 2-Polyprenylphenol <=> 2-Polyprenyl-6-hydroxyphenol. Reaction R08768. No gene is listed for this step.
Step 5: 2-Polyprenyl-6-hydroxyphenol <=> 2-Polyprenyl-6-methoxyphenol. 2-Polyprenyl-6-hydroxyphenol + S-Adenosyl-L-methionine <=> 2-Polyprenyl-6-methoxyphenol + S-Adenosyl-L-homocysteine (R08769, EC 2.1.1.222). Catalysed by 2-polyprenyl-6-hydroxyphenyl methylase / 3-demethylubiquinone-9 3-methyltransferase: ubiG (EOJ32_04365).
Step 6: 2-Polyprenyl-6-methoxyphenol <=> 2-Methoxy-6-all-trans-polyprenyl-1,4-benzoquinol. 2-Polyprenyl-6-methoxyphenol + Oxygen <=> 2-Methoxy-6-all-trans-polyprenyl-1,4-benzoquinol + H2O (R12658, EC 1.14.13.-). Catalysed by 2-octaprenyl-6-methoxyphenol hydroxylase: EOJ32_02340, EOJ32_04755.
Step 7: 2-Methoxy-6-all-trans-polyprenyl-1,4-benzoquinol <=> 5-Methoxy-2-methyl-3-(all-trans-polyprenyl)benzene-1,4-diol. S-Adenosyl-L-methionine + 2-Methoxy-6-all-trans-polyprenyl-1,4-benzoquinol <=> S-Adenosyl-L-homocysteine + 5-Methoxy-2-methyl-3-(all-trans-polyprenyl)benzene-1,4-diol (R09737, EC 2.1.1.201). Catalysed by demethylmenaquinone methyltransferase / 2-methoxy-6-polyprenyl-1,4-benzoquinol methylase: ubiE (EOJ32_02430).
Step 8: 5-Methoxy-2-methyl-3-(all-trans-polyprenyl)benzene-1,4-diol <=> 3-Demethylubiquinol. Reaction R12067. No gene is listed for this step.
Step 9: 3-Demethylubiquinol <=> Ubiquinol. S-Adenosyl-L-methionine + 3-Demethylubiquinol <=> S-Adenosyl-L-homocysteine + Ubiquinol (R12657, EC 2.1.1.64). Catalysed by 2-polyprenyl-6-hydroxyphenyl methylase / 3-demethylubiquinone-9 3-methyltransferase: ubiG.

## Threonine biosynthesis, aspartate => homoserine => threonine (module M00018, partly present)
Step 1: L-Aspartate <=> 4-Phospho-L-aspartate. Reaction R00480 (EOJ32_05765, EOJ32_12950), as in step 1 of module M00527.
Step 2: 4-Phospho-L-aspartate <=> L-Aspartate 4-semialdehyde. Reaction R02291 (EOJ32_01765), as in step 2 of module M00527.
Step 3: L-Aspartate 4-semialdehyde <=> L-Homoserine. L-Homoserine + NAD+ <=> L-Aspartate 4-semialdehyde + NADH + H+ (R01773, EC 1.1.1.3). Catalysed by homoserine dehydrogenase: EOJ32_11135. Alternatively: L-Homoserine + NADP+ <=> L-Aspartate 4-semialdehyde + NADPH + H+ (R01775, EC 1.1.1.3). Catalysed by homoserine dehydrogenase: EOJ32_11135.
Step 4: L-Homoserine <=> O-Phospho-L-homoserine. Reaction R01771. No gene is listed for this step.
Step 5: O-Phospho-L-homoserine <=> L-Threonine. O-Phospho-L-homoserine + H2O <=> L-Threonine + Orthophosphate (R01466, EC 4.2.3.1). Catalysed by threonine synthase: EOJ32_14985.

## Ornithine-ammonia cycle (module M00978, partly present)
Step 1: Ammonia <=> L-Glutamine. ATP + L-Glutamate + Ammonia <=> ADP + Orthophosphate + L-Glutamine (R00253, EC 6.3.1.2). Catalysed by glutamine synthetase: glnA (EOJ32_10845), EOJ32_13720, EOJ32_14390.
Step 2: L-Glutamine <=> Carbamoyl phosphate. 2 ATP + L-Glutamine + HCO3- + H2O <=> 2 ADP + Orthophosphate + L-Glutamate + Carbamoyl phosphate (R00575, EC 6.3.5.5). Catalysed by carbamoyl-phosphate synthase large subunit: EOJ32_02675; carbamoyl-phosphate synthase small subunit: EOJ32_13480.
Step 3: Carbamoyl phosphate <=> L-Citrulline. Carbamoyl phosphate + L-Ornithine <=> Orthophosphate + L-Citrulline (R01398, EC 2.1.3.3). Catalysed by ornithine carbamoyltransferase: argF (EOJ32_05370).
Step 4: L-Citrulline <=> N-(L-Arginino)succinate. ATP + L-Citrulline + L-Aspartate <=> AMP + Diphosphate + N-(L-Arginino)succinate (R01954, EC 6.3.4.5). Catalysed by argininosuccinate synthase: EOJ32_04460.
Step 5: N-(L-Arginino)succinate <=> L-Arginine. N-(L-Arginino)succinate <=> Fumarate + L-Arginine (R01086, EC 4.3.2.1). Catalysed by argininosuccinate lyase: argH (EOJ32_04200), EOJ32_18425.
Step 6: L-Arginine <=> CO2 + Ammonia. Reaction R13308. No gene is listed for this step.

## Phenylalanine biosynthesis, chorismate => phenylpyruvate => phenylalanine (module M00024, partly present)
Step 1: Chorismate <=> Prephenate (R01715, EC 5.4.99.5). Catalysed by chorismate mutase: EOJ32_14895.
Step 2: Prephenate <=> Phenylpyruvate. Prephenate <=> Phenylpyruvate + H2O + CO2 (R01373, EC 4.2.1.51). Catalysed by prephenate dehydratase: EOJ32_05930.
Step 3: Phenylpyruvate <=> L-Phenylalanine. L-Phenylalanine + 2-Oxoglutarate <=> Phenylpyruvate + L-Glutamate (R00694, EC 2.6.1.1, 2.6.1.9). Catalysed by aspartate aminotransferase: EOJ32_12035, EOJ32_19715; aspartate aminotransferase: EOJ32_03745; histidinol-phosphate aminotransferase: EOJ32_04690, EOJ32_07935.

## Pantothenate biosynthesis, valine/L-aspartate => pantothenate (module M00119, partly present)
Step 1: L-Valine <=> 3-Methyl-2-oxobutanoic acid. Reaction R01214 (EOJ32_00560), as in step 5 of module M00019.
Step 2: 3-Methyl-2-oxobutanoic acid <=> 2-Dehydropantoate. 5,10-Methylenetetrahydrofolate + 3-Methyl-2-oxobutanoic acid + H2O <=> Tetrahydrofolate + 2-Dehydropantoate (R01226, EC 2.1.2.11). Catalysed by 3-methyl-2-oxobutanoate hydroxymethyltransferase: panB (EOJ32_13260).
Step 3: 2-Dehydropantoate <=> (R)-Pantoate. Reaction R02472. No gene is listed for this step.
Step 4: New starting compound: L-Aspartate <=> beta-Alanine. Reaction R00489. No gene is listed for this step.
Step 5: (R)-Pantoate + beta-Alanine <=> Pantothenate. ATP + (R)-Pantoate + beta-Alanine <=> AMP + Diphosphate + Pantothenate (R02473, EC 6.3.2.1). Catalysed by pantoate--beta-alanine ligase: EOJ32_13265.

## Lutein biosynthesis, plants, lycopene => lutein (module M01040, partly present)
Step 1: Lycopene <=> delta-Carotene. Reaction R06963. No gene is listed for this step.
Step 2: delta-Carotene <=> alpha-Carotene (R06962, EC 5.5.1.19). Catalysed by lycopene beta-cyclase: crtY.
Step 3: alpha-Carotene <=> Zeinoxanthin. alpha-Carotene + 2 Reduced ferredoxin + H+ + Oxygen <=> Zeinoxanthin + 2 Oxidized ferredoxin + H2O (R07530, EC 1.14.15.24). Catalysed by beta-carotene 3-hydroxylase: EOJ32_07410.
Step 4: Zeinoxanthin <=> Lutein. Reaction R07531. No gene is listed for this step.

## Further reactions
  3-Oxo-OPC8-CoA <=> OPC6-CoA. OPC6-CoA + Acetyl-CoA <=> CoA + 3-Oxo-OPC8-CoA (R07891, EC 2.3.1.16). Catalysed by acetyl-CoA acyltransferase: EOJ32_03580.
  3-Oxo-OPC6-CoA <=> OPC4-CoA. OPC4-CoA + Acetyl-CoA <=> CoA + 3-Oxo-OPC6-CoA (R07895, EC 2.3.1.16). Catalysed by acetyl-CoA acyltransferase: EOJ32_03580.
  3-Oxo-OPC4-CoA <=> (+)-7-Isojasmonic acid CoA. (+)-7-Isojasmonic acid CoA + Acetyl-CoA <=> CoA + 3-Oxo-OPC4-CoA (R07899, EC 2.3.1.16). Catalysed by acetyl-CoA acyltransferase: EOJ32_03580.
  Acetyl-CoA <=> Acetoacetyl-CoA. 2 Acetyl-CoA <=> CoA + Acetoacetyl-CoA (R00238, EC 2.3.1.16, 2.3.1.9). Catalysed by acetyl-CoA C-acetyltransferase: EOJ32_01020, EOJ32_01395, EOJ32_03580, EOJ32_04180, EOJ32_14470.
  (5S,6S)-6-Amino-5-hydroxycyclohexa-1,3-diene-1-carboxylate <=> (1R,6S)-6-Amino-5-oxocyclohex-2-ene-1-carboxylate (R09707, EC 5.3.3.17). Catalysed by trans-2,3-dihydro-3-hydroxyanthranilate isomerase: EOJ32_13700.
  Demethylmenaquinol <=> Menaquinol. Demethylmenaquinol + S-Adenosyl-L-methionine <=> Menaquinol + S-Adenosyl-L-homocysteine (R09736, EC 2.1.1.163). Catalysed by demethylmenaquinone methyltransferase / 2-methoxy-6-polyprenyl-1,4-benzoquinol methylase: ubiE.
  D-Fructose 6-phosphate <=> D-Mannose 6-phosphate. D-Mannose 6-phosphate <=> D-Fructose 6-phosphate (R00772, EC 5.3.1.8). Catalysed by mannose-1-phosphate guanylyltransferase / mannose-6-phosphate isomerase: EOJ32_08760.
  D-Mannose 6-phosphate <=> D-Mannose 1-phosphate (R01818, EC 5.4.2.8). Catalysed by phosphomannomutase: EOJ32_01480.
  D-Mannose 1-phosphate <=> GDP-mannose. GTP + D-Mannose 1-phosphate <=> Diphosphate + GDP-mannose (R00885, EC 2.7.7.13). Catalysed by mannose-1-phosphate guanylyltransferase / mannose-6-phosphate isomerase: EOJ32_08760.
  L-Galactose <=> L-Galactono-1,4-lactone. L-Galactose + NAD+ <=> L-Galactono-1,4-lactone + NADH + H+ (R07675, EC 1.1.1.122). Catalysed by D-threo-aldose 1-dehydrogenase: EOJ32_03990.
  Glycine <=> 5-Aminolevulinate. Succinyl-CoA + Glycine <=> 5-Aminolevulinate + CoA + CO2 (R00830, EC 2.3.1.37). Catalysed by 5-aminolevulinate synthase: hemA (EOJ32_11380).
  Uroporphyrinogen III <=> Precorrin 2. 2 S-Adenosyl-L-methionine + Uroporphyrinogen III <=> 2 S-Adenosyl-L-homocysteine + Precorrin 2 (R03194, EC 2.1.1.107). Catalysed by uroporphyrin-III C-methyltransferase: cobA (EOJ32_00680).
  Anthranilate <=> Anthraniloyl-CoA. ATP + Anthranilate + CoA <=> AMP + Diphosphate + Anthraniloyl-CoA (R00982, EC 6.2.1.32). Catalysed by 2-aminobenzoate-CoA ligase: EOJ32_00500.
  Anthraniloyl-CoA <=> 2-Methylquinolin-4-ol. Anthraniloyl-CoA + 2 Malonyl-CoA <=> 2-Methylquinolin-4-ol + 3 CO2 + 3 CoA (R12049, EC 2.3.1.-). Catalysed by acyl carrier protein: EOJ32_04995, EOJ32_09675.
  Indoleglycerol phosphate <=> Indole. Indoleglycerol phosphate <=> Indole + D-Glyceraldehyde 3-phosphate (R02340, EC 4.2.1.20). Catalysed by tryptophan synthase alpha chain: EOJ32_09245; tryptophan synthase beta chain: trpB.
  L-Methionine <=> S-Adenosyl-L-methionine. Orthophosphate + Diphosphate + S-Adenosyl-L-methionine <=> ATP + L-Methionine + H2O (R00177, EC 2.5.1.6). Catalysed by S-adenosylmethionine synthetase: EOJ32_10165.
  L-Arogenate <=> L-Tyrosine. L-Arogenate + NAD+ <=> L-Tyrosine + CO2 + NADH + H+ (R00732, EC 1.3.1.43). Catalysed by cyclohexadieny/prephenate dehydrogenase: EOJ32_07930.
  L-Arogenate <=> L-Phenylalanine. L-Arogenate <=> L-Phenylalanine + H2O + CO2 (R00691, EC 4.2.1.51). Catalysed by prephenate dehydratase: EOJ32_05930.
  3-Dehydroshikimate <=> 3,4-Dihydroxybenzoate. 3-Dehydroshikimate <=> 3,4-Dihydroxybenzoate + H2O (R01627, EC 4.2.1.118). Catalysed by 3-dehydroshikimate dehydratase: EOJ32_13040; 3-dehydroshikimate dehydratase: EOJ32_02840.
  L-Glutamate + L-Cysteine => gamma-L-Glutamyl-L-cysteine. ATP + L-Glutamate + L-Cysteine <=> ADP + Orthophosphate + gamma-L-Glutamyl-L-cysteine (R00894, EC 6.3.2.2). Catalysed by glutamate---cysteine ligase: EOJ32_04655.
  trans,trans-Farnesyl diphosphate <=> di-trans,poly-cis-Undecaprenyl diphosphate. trans,trans-Farnesyl diphosphate + 8 Isopentenyl diphosphate <=> di-trans,poly-cis-Undecaprenyl diphosphate + 8 Diphosphate (R06447, EC 2.5.1.31). Catalysed by undecaprenyl diphosphate synthase: uppS (EOJ32_08655).
  trans,trans-Farnesyl diphosphate <=> all-trans-Octaprenyl diphosphate. trans,trans-Farnesyl diphosphate + 5 Isopentenyl diphosphate <=> all-trans-Octaprenyl diphosphate + 5 Diphosphate (R09248, EC 2.5.1.90). Catalysed by octaprenyl-diphosphate synthase: EOJ32_04155.
  Acyl-carrier protein + Malonyl-CoA <=> Malonyl-[acyl-carrier protein]. Malonyl-CoA + Acyl-carrier protein <=> CoA + Malonyl-[acyl-carrier protein] (R01626, EC 2.3.1.39). Catalysed by [acyl-carrier-protein] S-malonyltransferase: fabD (EOJ32_04985).
  Acetyl-CoA <=> Malonyl-CoA. ATP + Acetyl-CoA + HCO3- <=> ADP + Orthophosphate + Malonyl-CoA (R00742, EC 6.4.1.2). Catalysed by acetyl-CoA carboxylase, biotin carboxylase subunit: accC (EOJ32_11585); acetyl-CoA carboxylase carboxyl transferase subunit alpha: EOJ32_04240; acetyl-CoA carboxylase carboxyl transferase subunit beta: EOJ32_00350; acetyl-CoA carboxylase biotin carboxyl carrier protein: accB (EOJ32_11580); acetyl-CoA/propionyl-CoA/long-chain acyl-CoA carboxylase, biotin carboxylase, biotin carboxyl carrier protein: EOJ32_16145.
  Acetaldehyde <=> Acetate. Acetaldehyde + NAD+ + H2O <=> Acetate + NADH + H+ (R00710, EC 1.2.1.3). Catalysed by aldehyde dehydrogenase (NAD+): EOJ32_03410, EOJ32_12240, EOJ32_15195.
  Acetate <=> Acetyl-CoA. ATP + Acetate + CoA <=> AMP + Diphosphate + Acetyl-CoA (R00235, EC 6.2.1.1). Catalysed by acetyl-CoA synthetase: acs (EOJ32_09190), EOJ32_10780, acs (EOJ32_17165).
  Propanoyl-CoA + Acetyl-CoA <=> 2-Methylacetoacetyl-CoA. Propanoyl-CoA + Acetyl-CoA <=> CoA + 2-Methylacetoacetyl-CoA (R00927, EC 2.3.1.16). Catalysed by acetyl-CoA acyltransferase: EOJ32_03580.
  cis-beta-D-Glucosyl-2-hydroxycinnamate <=> cis-2-Hydroxycinnamate. cis-beta-D-Glucosyl-2-hydroxycinnamate + H2O <=> cis-2-Hydroxycinnamate + D-Glucose (R04998, EC 3.2.1.21). Catalysed by beta-glucosidase: EOJ32_06020.
  Acetaldehyde <=> Acetate. Acetaldehyde + NADP+ + H2O <=> Acetate + NADPH + H+ (R00711, EC 1.2.1.-). Catalysed by aldehyde dehydrogenase: EOJ32_02530, EOJ32_17150, EOJ32_17170.
  Malonyl-CoA <=> Dodecanoyl-[acyl-carrier protein]. Malonyl-CoA + Acetyl-CoA <=> Dodecanoyl-[acyl-carrier protein] (R11671). Catalysed by 3-oxoacyl-[acyl-carrier protein] reductase: EOJ32_02595, fabG (EOJ32_04990); enoyl-[acyl-carrier protein] reductase I: fabI (EOJ32_09510), EOJ32_13335; [acyl-carrier-protein] S-malonyltransferase: fabD.
  4-Hydroxybenzoyl-CoA <=> 4-Hydroxybenzoate. 4-Hydroxybenzoyl-CoA + H2O <=> 4-Hydroxybenzoate + CoA (R01301, EC 3.1.2.23). Catalysed by 4-hydroxybenzoyl-CoA thioesterase: EOJ32_00490.
  L-Aspartate <=> Oxaloacetate. L-Aspartate + 2-Oxoglutarate <=> Oxaloacetate + L-Glutamate (R00355, EC 2.6.1.1). Catalysed by aspartate aminotransferase: EOJ32_12035, EOJ32_19715; aspartate aminotransferase: EOJ32_03745.
  Oxaloacetate <=> Phosphoenolpyruvate. ATP + Oxaloacetate <=> ADP + Phosphoenolpyruvate + CO2 (R00341, EC 4.1.1.49). Catalysed by phosphoenolpyruvate carboxykinase (ATP): EOJ32_05375.
  Phosphoenolpyruvate + Glycerone <=> Pyruvate + Glycerone phosphate (R01012, EC 2.7.1.121). Catalysed by phosphoenolpyruvate---glycerone phosphotransferase subunit DhaK: dhaL (EOJ32_14035), EOJ32_14045.
  Pyruvate <=> Phosphoenolpyruvate. ATP + Pyruvate <=> ADP + Phosphoenolpyruvate (R00200, EC 2.7.1.40). Catalysed by pyruvate kinase: pyk (EOJ32_05840).
  Pyruvate <=> Acetyl-CoA. Pyruvate + CoA + NAD+ <=> Acetyl-CoA + CO2 + NADH + H+ (R00209, EC 1.2.1.104). Catalysed by pyruvate dehydrogenase E1 component subunit alpha: pdhA (EOJ32_14845); pyruvate dehydrogenase E1 component subunit beta: EOJ32_14850; pyruvate dehydrogenase E1 component: EOJ32_08100; dihydrolipoyl dehydrogenase: lpdA, EOJ32_16400; pyruvate dehydrogenase E2 component (dihydrolipoyllysine-residue acetyltransferase): EOJ32_14855.
  Sinapyl alcohol <=> Syringyl lignin (R03919, EC 1.11.1.21). Catalysed by catalase-peroxidase: katG (EOJ32_11440).
  L-Tyrosine <=> 3-(4-Hydroxyphenyl)pyruvate. L-Tyrosine + 2-Oxoglutarate <=> 3-(4-Hydroxyphenyl)pyruvate + L-Glutamate (R00734, EC 2.6.1.1, 2.6.1.9). Catalysed by aspartate aminotransferase: EOJ32_12035, EOJ32_19715; aspartate aminotransferase: EOJ32_03745; histidinol-phosphate aminotransferase: EOJ32_04690, EOJ32_07935.
  Coniferyl alcohol <=> Guaiacyl lignin (R02596, EC 1.11.1.21). Catalysed by catalase-peroxidase: katG.
  4-Coumaryl alcohol <=> p-Hydroxyphenyl lignin (R04007, EC 1.11.1.21). Catalysed by catalase-peroxidase: katG.
  all-trans-Neurosporene <=> beta-Zeacarotene (R04801, EC 5.5.1.19). Catalysed by lycopene beta-cyclase: crtY.
  Dimethylallyl diphosphate <=> tRNA containing 6-isopentenyladenosine. Dimethylallyl diphosphate + tRNA adenine <=> Diphosphate + tRNA containing 6-isopentenyladenosine (R01122, EC 2.5.1.75). Catalysed by tRNA dimethylallyltransferase: miaA (EOJ32_08635).
  Dimethylallyl diphosphate <=> 1-Hydroxy-2-methyl-2-butenyl 4-diphosphate. Dimethylallyl diphosphate + 2 Oxidized ferredoxin + H2O <=> 1-Hydroxy-2-methyl-2-butenyl 4-diphosphate + 2 Reduced ferredoxin + 2 H+ (R08210, EC 1.17.7.4). Catalysed by 4-hydroxy-3-methylbut-2-en-1-yl diphosphate reductase: EOJ32_15505.
  Isochorismate <=> Salicylate. Isochorismate <=> Salicylate + Pyruvate (R06602, EC 4.2.99.21). Catalysed by isochorismate pyruvate lyase: EOJ32_15055.
  L-Valine <=> 3-Methyl-2-oxobutanoic acid. L-Valine + H2O + NAD+ <=> 3-Methyl-2-oxobutanoic acid + Ammonia + NADH + H+ (R01434, EC 1.4.1.9). Catalysed by leucine dehydrogenase: EOJ32_08465.
  L-Isoleucine <=> (S)-3-Methyl-2-oxopentanoic acid. L-Isoleucine + NAD+ + H2O <=> (S)-3-Methyl-2-oxopentanoic acid + Ammonia + NADH + H+ (R02196, EC 1.4.1.9). Catalysed by leucine dehydrogenase: EOJ32_08465.
  2-Oxoglutarate <=> Succinyl-CoA. 2-Oxoglutarate + CoA + NAD+ <=> Succinyl-CoA + CO2 + NADH + H+ (R08549, EC 1.2.1.105). Catalysed by 2-oxoglutarate dehydrogenase E1 component: EOJ32_08505; dihydrolipoyl dehydrogenase: lpdA, EOJ32_16400; 2-oxoglutarate dehydrogenase E2 component (dihydrolipoamide succinyltransferase): odhB (EOJ32_08500).
  L-Glutamate <=> 2-Oxoglutarate. 2 L-Glutamate + NADP+ <=> L-Glutamine + 2-Oxoglutarate + NADPH + H+ (R00114, EC 1.4.1.13). Catalysed by glutamate synthase (NADPH) large chain: EOJ32_00710; glutamate synthase (NADPH) small chain: EOJ32_00720.
  L-Glutamate <=> L-Glutamyl 5-phosphate. ATP + L-Glutamate <=> ADP + L-Glutamyl 5-phosphate (R00239, EC 2.7.2.11). Catalysed by glutamate 5-kinase: EOJ32_09925.
  L-Glutamate <=> N-Acetyl-L-glutamate. Acetyl-CoA + L-Glutamate <=> CoA + N-Acetyl-L-glutamate (R00259, EC 2.3.1.1). Catalysed by glutamate N-acetyltransferase / amino-acid N-acetyltransferase: argJ (EOJ32_04325).
  N-Acetyl-L-glutamate <=> N-Acetyl-L-glutamate 5-phosphate. ATP + N-Acetyl-L-glutamate <=> ADP + N-Acetyl-L-glutamate 5-phosphate (R02649, EC 2.7.2.8). Catalysed by acetylglutamate kinase: argB (EOJ32_05675).
  L-Glutamate + L-Aspartate 4-semialdehyde <=> 2-Oxoglutarate + L-2,4-Diaminobutanoate (R06977, EC 2.6.1.76). Catalysed by diaminobutyrate-2-oxoglutarate transaminase: ectB (EOJ32_12940).
  Uroporphyrinogen I <=> Coproporphyrinogen I. Uroporphyrinogen I <=> Coproporphyrinogen I + 4 CO2 (R04972, EC 4.1.1.37). Catalysed by uroporphyrinogen decarboxylase: EOJ32_09430.
  Heme <=> Heme O. Heme + H2O + trans,trans-Farnesyl diphosphate <=> Heme O + Diphosphate (R07411, EC 2.5.1.141). Catalysed by heme o synthase: EOJ32_15010.
  3-Phospho-D-glycerate <=> 3-Phospho-D-glyceroyl phosphate. ATP + 3-Phospho-D-glycerate <=> ADP + 3-Phospho-D-glyceroyl phosphate (R01512, EC 2.7.2.3). Catalysed by phosphoglycerate kinase: EOJ32_11150.
  3-Phospho-D-glycerate <=> 3-Phosphonooxypyruvate. 3-Phospho-D-glycerate + NAD+ <=> 3-Phosphonooxypyruvate + NADH + H+ (R01513, EC 1.1.1.95). Catalysed by D-3-phosphoglycerate dehydrogenase / 2-oxoglutarate reductase: EOJ32_01365.
  L-Serine <=> Pyruvate. L-Serine <=> Pyruvate + Ammonia (R00220, EC 4.3.1.17, 4.3.1.19). Catalysed by L-serine dehydratase: EOJ32_14550; threonine dehydratase: ilvA (EOJ32_04450).
  L-Serine <=> O-Phospho-L-serine. O-Phospho-L-serine + H2O <=> L-Serine + Orthophosphate (R00582, EC 3.1.3.3). Catalysed by phosphoserine phosphatase: serB (EOJ32_01355).
  O-Phospho-L-serine <=> 3-Phosphonooxypyruvate. O-Phospho-L-serine + 2-Oxoglutarate <=> 3-Phosphonooxypyruvate + L-Glutamate (R04173, EC 2.6.1.52). Catalysed by phosphoserine aminotransferase: EOJ32_01360.
  L-Cystathionine <=> L-Homocysteine. L-Cystathionine + H2O <=> L-Homocysteine + Ammonia + Pyruvate (R01286, EC 4.4.1.13). Catalysed by cysteine-S-conjugate beta-lyase: EOJ32_16035; cysteine-S-conjugate beta-lyase: EOJ32_04245.
  L-Homocysteine <=> L-Methionine. 5-Methyltetrahydrofolate + L-Homocysteine <=> Tetrahydrofolate + L-Methionine (R00946, EC 2.1.1.13). Catalysed by 5-methyltetrahydrofolate--homocysteine methyltransferase: bmt (EOJ32_04825), EOJ32_11495, EOJ32_11500.
  2-(2'-Methylthio)ethylmalic acid <=> 3-(2'-Methylthio)ethylmalic acid (R08620, EC 4.2.1.170). Catalysed by 3-isopropylmalate/(R)-2-methylmalate dehydratase large subunit: leuC.
  2-Oxo-5-methylthiopentanoic acid <=> Homomethionine. 2-Oxo-5-methylthiopentanoic acid + L-Amino acid <=> Homomethionine + 2-Oxo acid (R08622, EC 2.6.1.-). Catalysed by branched-chain amino acid aminotransferase: EOJ32_00560.
  D-Glycerate <=> 2-Phospho-D-glycerate. D-Glycerate + ATP <=> 2-Phospho-D-glycerate + ADP (R08572, EC 2.7.1.165). Catalysed by glycerate 2-kinase: EOJ32_12320.
  2-Phospho-D-glycerate <=> Phosphoenolpyruvate. 2-Phospho-D-glycerate <=> Phosphoenolpyruvate + H2O (R00658, EC 4.2.1.11). Catalysed by enolase 1/2/3: EOJ32_09945.
  2-Phospho-D-glycerate <=> 3-Phospho-D-glycerate (R01518, EC 5.4.2.12). Catalysed by 2,3-bisphosphoglycerate-independent phosphoglycerate mutase: EOJ32_03240.
  Ammonia <=> L-Glutamine. L-Glutamine + H2O <=> L-Glutamate + Ammonia (R00256, EC 3.5.1.2, 6.3.5.5). Catalysed by glutaminase: EOJ32_02335; carbamoyl-phosphate synthase large subunit: EOJ32_02675; carbamoyl-phosphate synthase small subunit: EOJ32_13480; phosphoribosylformylglycinamidine synthase subunit PurQ / glutaminase: purQ (EOJ32_15250).
  L-Proline <=> (S)-1-Pyrroline-5-carboxylate. L-Proline + NAD+ <=> (S)-1-Pyrroline-5-carboxylate + NADH + H+ (R01248, EC 1.5.1.2). Catalysed by pyrroline-5-carboxylate reductase: EOJ32_13670.
  L-Proline <=> (S)-1-Pyrroline-5-carboxylate. L-Proline + NADP+ <=> (S)-1-Pyrroline-5-carboxylate + NADPH + H+ (R01251, EC 1.5.1.2). Catalysed by pyrroline-5-carboxylate reductase: EOJ32_13670.
  L-Proline <=> (S)-1-Pyrroline-5-carboxylate. L-Proline + Quinone <=> (S)-1-Pyrroline-5-carboxylate + Hydroquinone (R01253, EC 1.5.5.2). Catalysed by RHH-type transcriptional regulator, proline utilization regulon repressor / proline dehydrogenase / delta 1-pyrroline-5-carboxylate dehydrogenase: putA (EOJ32_16525).
  ATP + Glycerol <=> ADP + sn-Glycerol 3-phosphate (R00847, EC 2.7.1.30). Catalysed by glycerol kinase: glpK (EOJ32_16245).
  Links D-Glyceraldehyde and D-Glycerate. D-Glyceraldehyde + NAD+ + H2O <=> D-Glycerate + NADH + H+ (R01752, EC 1.2.1.3). Catalysed by aldehyde dehydrogenase (NAD+): EOJ32_03410, EOJ32_12240, EOJ32_15195.
  Phosphatidate <=> CDP-diacylglycerol. CTP + Phosphatidate <=> Diphosphate + CDP-diacylglycerol (R01799, EC 2.7.7.41). Catalysed by phosphatidate cytidylyltransferase: EOJ32_08660.
  CDP-diacylglycerol <=> Phosphatidylcholine. CDP-diacylglycerol + Choline <=> CMP + Phosphatidylcholine (R05794, EC 2.7.8.24). Catalysed by phosphatidylcholine synthase: EOJ32_05240.
  Phosphatidate <=> 1-Acyl-sn-glycerol 3-phosphate. Phosphatidate + CoA <=> 1-Acyl-sn-glycerol 3-phosphate + Acyl-CoA (R02241, EC 2.3.1.51). Catalysed by 1-acyl-sn-glycerol-3-phosphate acyltransferase: EOJ32_04230.
  ADP <=> ATP. ATP + NDP <=> ADP + Nucleoside triphosphate (R00331, EC 2.7.4.6). Catalysed by nucleoside-diphosphate kinase: EOJ32_04980.
  L-Glutamate 5-semialdehyde <=> L-Glutamyl 5-phosphate. L-Glutamate 5-semialdehyde + Orthophosphate + NADP+ <=> L-Glutamyl 5-phosphate + NADPH + H+ (R03313, EC 1.2.1.41). Catalysed by glutamate-5-semialdehyde dehydrogenase: EOJ32_09565.
  N-Acetyl-L-glutamate 5-semialdehyde <=> N-Acetyl-L-glutamate 5-phosphate. N-Acetyl-L-glutamate 5-semialdehyde + Orthophosphate + NADP+ <=> N-Acetyl-L-glutamate 5-phosphate + NADPH + H+ (R03443, EC 1.2.1.38). Catalysed by N-acetyl-gamma-glutamyl-phosphate reductase: argC (EOJ32_02545), EOJ32_17030.
  L-Ornithine <=> Putrescine. L-Ornithine <=> Putrescine + CO2 (R00670, EC 4.1.1.17). Catalysed by ornithine decarboxylase: EOJ32_04715.
  S-Adenosylmethioninamine + Putrescine <=> Spermidine. S-Adenosylmethioninamine + Putrescine <=> 5'-Methylthioadenosine + Spermidine (R01920, EC 2.5.1.16). Catalysed by spermidine synthase: EOJ32_18195.
  L-Ornithine <=> L-Proline. L-Ornithine <=> L-Proline + Ammonia (R00671, EC 4.3.1.12). Catalysed by ornithine cyclodeaminase: EOJ32_15535.
  sn-Glycerol 3-phosphate <=> Glycerone phosphate. sn-Glycerol 3-phosphate + NAD+ <=> Glycerone phosphate + NADH + H+ (R00842, EC 1.1.1.94). Catalysed by glycerol-3-phosphate dehydrogenase (NAD(P)+): EOJ32_15570.
  sn-Glycerol 3-phosphate <=> Glycerone phosphate. sn-Glycerol 3-phosphate + NADP+ <=> Glycerone phosphate + NADPH + H+ (R00844, EC 1.1.1.94). Catalysed by glycerol-3-phosphate dehydrogenase (NAD(P)+): EOJ32_15570.
